One subsystem of 699246.3 (emmamglass/ProbioticsAndWomensHealth), a genome-scale metabolic model of Mageeibacillus indolicus UPII9-5: 14 reactions and 17 genes.
The model file names no subsystems; reactions are grouped by the subsystem or pathway that their identifiers have in BiGG, VMH, KEGG or MetaCyc, so a group may be only a fragment of its pathway.
The model names genes by KEGG entries, such as loki:Lokiarch_40350. These are probably homologs, not this organism's own genes.

- Creatinine + H2O + H+ ⇌ N-Methylhydantoin + NH3 in the cytosol. Creatinine iminohydrolase (EC 3.5.4.1, 3.5.4.21), encoded by loki:Lokiarch_40350 or nma:NMA1129.
- 4-Guanidinobutanamide + H2O → 4-Guanidinobutanoate + NH3 in the cytosol. 4-Guanidinobutanamide amidohydrolase (EC 3.5.1.4), encoded by lagg:B0E33_10030 or vei:Veis_0353.
- L-Arginine + H+ ⇌ CO2 + Agmatine in the cytosol. ARGDC (EC 4.1.1.19), encoded by vpn:A21D_01400 or clo:HMPREF0868_0004.
- H2O + Agmatine → Urea + Putrescine in the cytosol. Agmatinase (EC 3.5.3.11), encoded by clo:HMPREF0868_0008.
- Acetyl-CoA + Putrescine → N-Acetylputrescine + CoA + H+ in the cytosol. Acetyl-Coa:Putrescine N-Acetyltransferase (EC 2.3.1.57), encoded by mmes:MMSR116_20125 or clo:HMPREF0868_0126 or fno:Fnod_1206.
- (2S)-2-amino-5-[(3-aminopropyl)amino]pentanoate + H+ → Spermidine + CO2 in the cytosol. carboxyspermidine carboxy-lyase (spermidine-forming) (EC 4.1.1.-, 4.1.1.96), encoded by clo:HMPREF0868_0010.
- (2S)-2-amino-4-[(3-aminopropyl)amino]butanoate + H+ → Bis(3-aminopropyl)amine + CO2 in the cytosol. carboxynorspermidine carboxy-lyase (norspermidine-forming) (EC 4.1.1.-, 4.1.1.96), encoded by clo:HMPREF0868_0010.
- Acetyl-CoA + L-Glutamate → N-Acetyl-L-glutamate + CoA + H+ in the cytosol. Amino-Acid N-Acetyltransferase (EC 2.3.1.1), encoded by max:MMALV_04180.
- Ornithine + H+ → CO2 + Putrescine in the cytosol. Ornithine Decarboxylase (EC 4.1.1.17), encoded by nsh:GXM_10276.
- ATP + L-Arginine ⇌ Phosphoarginine + ADP + H+ in the cytosol. Atp:L-Arginine Nomega-Phosphotransferase (EC 2.7.3.3), encoded by nsa:Nitsa_0767.
- Ornithine → L-Proline + NH3 in the cytosol. L-Ornithine Ammonia-Lyase (Cyclizing; L-Proline-Forming) (EC 4.3.1.12), encoded by clo:HMPREF0868_0278.
- FAD + L-Proline ⇌ H+ + FADH2 + 1-Pyrroline-5-carboxylate in the cytosol. Proline dehydrogenase (EC 1.5.99.8), no gene assigned.
- Ornithine + Carbamoylphosphate → Citrulline + Phosphate + H+ in the cytosol. Carbamoyl-phosphate:L-ornithine carbamoyltransferase (EC 2.1.3.3), encoded by clo:HMPREF0868_0360.
- H2O + L-Arginine → NH3 + Citrulline in the cytosol. ARGININE-DEIMINASE-RXN (EC 3.5.3.6), encoded by clo:HMPREF0868_0678.

Genes: loki:Lokiarch_40350, nma:NMA1129, lagg:B0E33_10030, vei:Veis_0353, vpn:A21D_01400, clo:HMPREF0868_0004, clo:HMPREF0868_0010, max:MMALV_04180, mmes:MMSR116_20125, clo:HMPREF0868_0126, fno:Fnod_1206, nsh:GXM_10276, nsa:Nitsa_0767, clo:HMPREF0868_0008, clo:HMPREF0868_0278, clo:HMPREF0868_0360, clo:HMPREF0868_0678

Subsystem: Arginine and proline metabolism